# Pantothenate and CoA biosynthesis - Yersinia pestis Shasta
KEGG pathway ypv00770
Organism: Yersinia pestis Shasta (Prokaryotes > Bacteria > Enterobacteria > Yersinia)
Projected from a reference pathway through KEGG orthologs, so not all of it need apply to this organism.
Class: Metabolism > Metabolism of cofactors and vitamins

## Pantothenate biosynthesis, valine/L-aspartate => pantothenate (module M00119, complete in this genome)
1. L-Valine <=> 3-Methyl-2-oxobutanoic acid. L-Valine + 2-Oxoglutarate <=> 3-Methyl-2-oxobutanoic acid + L-Glutamate (R01214, EC 2.6.1.42). Catalysed by branched-chain amino acid aminotransferase: ilvE (BZ15_3813).
2. 3-Methyl-2-oxobutanoic acid => 2-Dehydropantoate. 5,10-Methylenetetrahydrofolate + 3-Methyl-2-oxobutanoic acid + H2O <=> Tetrahydrofolate + 2-Dehydropantoate (R01226, EC 2.1.2.11). Catalysed by 3-methyl-2-oxobutanoate hydroxymethyltransferase: panB (BZ15_121).
3. 2-Dehydropantoate <=> (R)-Pantoate. (R)-Pantoate + NADP+ <=> 2-Dehydropantoate + NADPH + H+ (R02472, EC 1.1.1.169). Catalysed by 2-dehydropantoate 2-reductase: BZ15_357.
4. New starting compound: L-Aspartate => beta-Alanine. L-Aspartate <=> beta-Alanine + CO2 (R00489, EC 4.1.1.11). Catalysed by aspartate 1-decarboxylase: panD (BZ15_119).
5. (R)-Pantoate + beta-Alanine => Pantothenate. ATP + (R)-Pantoate + beta-Alanine <=> AMP + Diphosphate + Pantothenate (R02473, EC 6.3.2.1). Catalysed by pantoate--beta-alanine ligase: panC (BZ15_120).

## Coenzyme A biosynthesis, pantothenate => CoA (module M00120, complete in this genome)
1. Pantothenate => D-4'-Phosphopantothenate. ATP + Pantothenate <=> ADP + D-4'-Phosphopantothenate (R03018, EC 2.7.1.33). Catalysed by type I pantothenate kinase: coaA (BZ15_3964).
2. D-4'-Phosphopantothenate => (R)-4'-Phosphopantothenoyl-L-cysteine. CTP + D-4'-Phosphopantothenate + L-Cysteine <=> CMP + Diphosphate + (R)-4'-Phosphopantothenoyl-L-cysteine (R04231, EC 6.3.2.5). Catalysed by phosphopantothenoylcysteine decarboxylase / phosphopantothenate---cysteine ligase: coaBC (BZ15_3520).
3. (R)-4'-Phosphopantothenoyl-L-cysteine => Pantetheine 4'-phosphate. (R)-4'-Phosphopantothenoyl-L-cysteine <=> Pantetheine 4'-phosphate + CO2 (R03269, EC 4.1.1.36). Catalysed by phosphopantothenoylcysteine decarboxylase / phosphopantothenate---cysteine ligase: coaBC.
4. Pantetheine 4'-phosphate <=> Dephospho-CoA. ATP + Pantetheine 4'-phosphate <=> Diphosphate + Dephospho-CoA (R03035, EC 2.7.7.3). Catalysed by pantetheine-phosphate adenylyltransferase: coaD (BZ15_3515).
5. Dephospho-CoA => CoA. ATP + Dephospho-CoA <=> ADP + CoA (R00130, EC 2.7.1.24). Catalysed by dephospho-CoA kinase: coaE (BZ15_93).

## Further reactions
- Pantetheine 4'-phosphate <=> Dephospho-CoA. Dephospho-CoA + H2O <=> Pantetheine 4'-phosphate + AMP (R03036, EC 3.6.1.9). Catalysed by nucleoside triphosphate diphosphatase: mazG (BZ15_143).
- CoA + Apo-[acyl-carrier protein] => Acyl-carrier protein + Adenosine 3',5'-bisphosphate. CoA + Apo-[acyl-carrier protein] <=> Adenosine 3',5'-bisphosphate + Acyl-carrier protein (R01625, EC 2.7.8.7). Catalysed by holo-[acyl-carrier protein] synthase: acpS (BZ15_602); enterobactin synthetase component D / holo-[acyl-carrier protein] synthase: BZ15_1971.
- Acyl-carrier protein => Pantetheine 4'-phosphate + Apo-[acyl-carrier protein]. Acyl-carrier protein + H2O <=> Pantetheine 4'-phosphate + Apo-[acyl-carrier protein] (R01623, EC 3.1.4.14). Catalysed by acyl carrier protein phosphodiesterase: BZ15_336.
- Pyruvate => (S)-2-Acetolactate. (S)-2-Acetolactate + CO2 <=> 2 Pyruvate (R00226, EC 2.2.1.6). Catalysed by acetolactate synthase I/II/III large subunit: ilvB (BZ15_1232), ilvB (BZ15_3032), ilvB (BZ15_3811); acetolactate synthase I/III small subunit: ilvN (BZ15_1231), ilvN (BZ15_3031); acetolactate synthase II small subunit: ilvM (BZ15_3812).
- (S)-2-Acetolactate => (R)-2,3-Dihydroxy-3-methylbutanoate. (R)-2,3-Dihydroxy-3-methylbutanoate + NADP+ <=> (S)-2-Acetolactate + NADPH + H+ (R04439, EC 1.1.1.86). Catalysed by ketol-acid reductoisomerase: ilvC (BZ15_3823).
- (R)-2,3-Dihydroxy-3-methylbutanoate => 3-Methyl-2-oxobutanoic acid. (R)-2,3-Dihydroxy-3-methylbutanoate <=> 3-Methyl-2-oxobutanoic acid + H2O (R04441, EC 4.2.1.9). Catalysed by dihydroxy-acid dehydratase: ilvD (BZ15_3814).
- Pantetheine => Pantetheine 4'-phosphate. ATP + Pantetheine <=> ADP + Pantetheine 4'-phosphate (R02971, EC 2.7.1.33). Catalysed by type I pantothenate kinase: coaA.
- N-((R)-Pantothenoyl)-L-cysteine => (R)-4'-Phosphopantothenoyl-L-cysteine. ATP + N-((R)-Pantothenoyl)-L-cysteine <=> ADP + (R)-4'-Phosphopantothenoyl-L-cysteine (R04391, EC 2.7.1.33). Catalysed by type I pantothenate kinase: coaA.

## Modules complete in this genome
- Valine/isoleucine biosynthesis, pyruvate => valine / 2-oxobutanoate => isoleucine (M00019)
- Pantothenate biosynthesis, valine/L-aspartate => pantothenate (M00119)
- Coenzyme A biosynthesis, pantothenate => CoA (M00120)
